Citric acid cycle in Corynebacterium propinquum DSM 44285
Subsystem of AGORA 1.03 Corynebacterium propinquum DSM 44285, a genome-scale metabolic model of Corynebacterium propinquum DSM 44285. It holds 23 reactions and 19 genes.

reaction | equation | compartment | EC | gene rule | PMID
ACONT: Aconitase | Citrate <-> Isocitrate | cytosol | 4.2.1.3 | 1121367.3.peg.79 | -
ACONTb: aconitase (half-reaction B, Isocitrate hydro-lyase) | cis-Aconitate + H2O <-> Isocitrate | cytosol | 4.2.1.3 | g.29586.CDS.936 and g.29586.CDS.936 | -
ICDHy: Isocitrate Dehydrogenase (NADP) | Isocitrate + NADP+ -> 2-Oxoglutarate + CO2 + NADPH | cytosol | - | 1121367.3.peg.1968 | -
r0163c: 2-oxoglutarate dehydrogenase | 2-Oxoglutarate + H+ + Thiamine diphosphate -> 3-Carboxy-1-hydroxypropyl-ThPP + CO2 | cytosol | - | g.29586.CDS.855 | -
3CARLPDH: 3-Carboxy-1-hydroxypropyl-ThPP:lipoamide | 3-Carboxy-1-hydroxypropyl-ThPP + lipoamide <-> S-Succinyldihydrolipoamide + Thiamine diphosphate | cytosol | - | g.29586.CDS.855 | -
ICL: Isocitrate lyase | Isocitrate -> glyoxylate + Succinate | cytosol | 4.1.3.1 | 1121367.3.peg.1783 | -
SUCD1: succinate dehydrogenase | FAD + Succinate <-> FADH2 + Fumarate | cytosol | 1.3.5.1 | g.29586.CDS.1489 and g.29586.CDS.1496 and unknown gene | -
FRD2: fumarate reductase | Fumarate + Menaquinol 8 -> Menaquinone 8 + Succinate | cytosol | - | 1121367.3.peg.1667 and 1121367.3.peg.1668 and 1121367.3.peg.1669 and 1121367.3.peg.1670 | -
MDH3: Malate dehydrogenase (menaquinone 8 as acceptor) | (S)-malate(2-) + Menaquinone 8 -> Menaquinol 8 + Oxaloacetate | cytosol | - | 1121367.3.peg.276 | -
OAACLi: ITP oxaloacetate carboxy lyase adding ITP phosphoenolpyruvate forming, irreversible | ITP(3-) + Oxaloacetate -> CO2 + IDP(3-) + Phosphoenolpyruvate | cytosol | - | g.29586.CDS.576 | -
OAASr: Oxaloacetate synthase, reversible | Citrate + CoA + H+ <-> Acetyl-CoA + H2O + Oxaloacetate | cytosol | - | 1121367.3.peg.1709 | -
SUCDimq: succinate dehydrogenase (irreversible) (menaquinone8) | Menaquinone 8 + Succinate -> Fumarate + Menaquinol 8 | cytosol | - | 1121367.3.peg.1667 and 1121367.3.peg.1668 and 1121367.3.peg.1669 | -
FRD3: fumarate reductase | 2-Demethylmenaquinol 8 + Fumarate -> 2-Demethylmenaquinone 8 + Succinate | cytosol | 1.3.99.1 | 1121367.3.peg.1667 and 1121367.3.peg.1668 and 1121367.3.peg.1669 and 1121367.3.peg.1670 | -
SUCDi: succinate dehydrogenase (irreversible) | Ubiquinone-8 + Succinate -> Fumarate + Ubiquinol-8 | cytosol | - | 1121367.3.peg.1667 and 1121367.3.peg.1668 and 1121367.3.peg.1669 | -
FRD7: fumarate reductase | Fumarate + Ubiquinol-8 -> Ubiquinone-8 + Succinate | cytosol | - | - | -
SUCOAS: succinyl-CoA synthetase (ADP-forming) | ATP + CoA + Succinate <-> ADP + phosphate + Succinyl-CoA | cytosol | 6.2.1.5 | 1121367.3.peg.1062 or 1121367.3.peg.1063 | -
r0556ci: succinyl-CoA:enzyme N6-(dihydrolipoyl)lysine S-succinyltransferase, irreversible | dihydrolipoamide + Succinyl-CoA -> S-Succinyldihydrolipoamide + CoA | cytosol | - | g.29586.CDS.855 | -
FUM: Fumarase | Fumarate + H2O <-> (S)-malate(2-) | cytosol | 4.2.1.2 | 1121367.3.peg.456 | -
MALFADOi: (S)-Malate:FAD oxidoreductase, irreversible | FAD + (S)-malate(2-) -> FADH2 + Oxaloacetate | cytosol | - | g.29586.CDS.266 | -
MDH2: Malate dehydrogenase (ubiquinone 8 as acceptor) | (S)-malate(2-) + Ubiquinone-8 -> Oxaloacetate + Ubiquinol-8 | cytosol | - | 1121367.3.peg.276 | -
ACONTa: aconitase (half-reaction A, Citrate hydro-lyase) | Citrate <-> cis-Aconitate + H2O | cytosol | 4.2.1.3 | g.29586.CDS.936 and g.29586.CDS.936 | -
CITL: Citrate Lyase | Citrate -> acetate + Oxaloacetate | cytosol | 4.1.3.6 | g.29586.CDS.1943 | -
SUCD4: succinate dehyrdogenase | FADH2 + Ubiquinone-8 <-> FAD + Ubiquinol-8 | cytosol | - | g.29586.CDS.1489 and g.29586.CDS.1496 | -